Phenylalanine, tyrosine and tryptophan biosynthesis in Eggerthella sp. YY7918
Subsystem of KBase model GCF_000270285.1, a genome-scale metabolic model of Eggerthella sp. YY7918. It holds 17 reactions and 12 genes.
The model file names no subsystems; reactions are grouped by the subsystem or pathway that their identifiers have in BiGG, VMH, KEGG or MetaCyc, so a group may be only a fragment of its pathway.

- ATP + Shikimate <=> ADP + H+ + 3-phosphoshikimate in the cytosol. ATP:shikimate 3-phosphotransferase (EC 2.7.1.71), encoded by EGYY_RS01955 and EGYY_RS12060 and EGYY_RS12135.
- Phosphoenolpyruvate + 3-phosphoshikimate <=> Phosphate + 5-O--1-Carboxyvinyl-3-phosphoshikimate in the cytosol. Phosphoenolpyruvate:3-phosphoshikimate 5-O-(1-carboxyvinyl)-transferase (EC 2.5.1.19), encoded by EGYY_RS08040.
- 5-O--1-Carboxyvinyl-3-phosphoshikimate => Phosphate + Chorismate in the cytosol. 5-O-(1-Carboxyvinyl)-3-phosphoshikimate phosphate-lyase (chorismate-forming) (EC 4.2.3.5), encoded by EGYY_RS01950.
- L-Glutamine + Chorismate => Pyruvate + L-Glutamate + H+ + Anthranilate in the cytosol. Chorismate pyruvate-lyase (amino-accepting) (EC 4.1.3.27), encoded by EGYY_RS04475.
- Anthranilate + PRPP => PPi + H+ + N-5-phosphoribosyl-anthranilate in the cytosol. N-(5-Phospho-D-ribosyl)anthranilate:pyrophosphate phosphoribosyl-transferase (EC 2.4.2.18), no gene assigned.
- N-5-phosphoribosyl-anthranilate => 1-(2-carboxyphenylamino)-1-deoxyribulose 5-phosphate in the cytosol. N-(5-Phospho-beta-D-ribosyl)anthranilate ketol-isomerase (EC 5.3.1.24), no gene assigned.
- H+ + 1-(2-carboxyphenylamino)-1-deoxyribulose 5-phosphate => H2O + CO2 + Indoleglycerol phosphate in the cytosol. 1-(2-Carboxyphenylamino)-1-deoxy-D-ribulose-5-phosphate carboxy-lyase(cyclizing) (EC 4.1.1.48), no gene assigned.
- NH3 + Chorismate => H2O + Pyruvate + H+ + Anthranilate in the cytosol. chorismate pyruvate-lyase (amino-accepting; anthranilate-forming) (EC 4.1.3.27), encoded by EGYY_RS04475.
- Chorismate => Prephenate in the cytosol. Chorismate pyruvatemutase (EC 5.4.99.5), no gene assigned.
- NAD + Prephenate => NADH + CO2 + p-hydroxyphenylpyruvate in the cytosol. Prephenate:NAD+ oxidoreductase(decarboxylating) (EC 1.3.1.12), encoded by EGYY_RS08045.
- NADP + Prephenate => NADPH + CO2 + p-hydroxyphenylpyruvate in the cytosol. Prephenate:NADP+ oxidoreductase(decarboxylating) (EC 1.3.1.13), encoded by EGYY_RS08045.
- H+ + Prephenate => H2O + CO2 + Phenylpyruvate in the cytosol. prephenate hydro-lyase (decarboxylating; phenylpyruvate-forming) (EC 4.2.1.51, 4.2.1.91), encoded by EGYY_RS05540.
- Oxaloacetate + Pretyrosine <=> L-Aspartate + Prephenate in the cytosol. L-arogenate:2-oxoglutarate aminotransferase (EC 2.6.1.57, 2.6.1.78), encoded by EGYY_RS01075.
- NADP + Shikimate <=> NADPH + H+ + 3-Dehydroshikimate in the cytosol. Shikimate:NADP+ 3-oxidoreductase (EC 1.1.1.25, 1.1.1.282), encoded by EGYY_RS11710.
- H2O + Phosphoenolpyruvate + D-Erythrose4-phosphate => Phosphate + DAHP in the cytosol. Phosphoenolpyruvate:D-erythrose-4-phosphate C-(1-carboxyvinyl)transferase (phosphate hydrolysing, 2-carboxy-2-oxoethyl-forming) (EC 2.5.1.54, 4.1.2.15), encoded by EGYY_RS11135.
- DAHP => Phosphate + 5-Dehydroquinate in the cytosol. 2-Dehydro-3-deoxy-D-arabino-heptonate 7-phosphate phosphate-lyase (cyclyzing) (EC 4.2.3.4), encoded by EGYY_RS01960.
- 5-Dehydroquinate => H2O + 3-Dehydroshikimate in the cytosol. 3-Dehydroquinate hydro-lyase (EC 4.2.1.10), no gene assigned.

Genes: EGYY_RS01955, EGYY_RS12060, EGYY_RS12135, EGYY_RS08045, EGYY_RS01960, EGYY_RS04475, EGYY_RS11710, EGYY_RS05540, EGYY_RS01950, EGYY_RS01075, EGYY_RS08040, EGYY_RS11135